Pathway: Nicotinate and nicotinamide metabolism - Clavibacter michiganensis subsp. insidiosus
KEGG pathway cmh00760
Organism: Clavibacter michiganensis subsp. insidiosus (Prokaryotes > Bacteria > Actinomycetota > Clavibacter)
The steps and any description are KEGG's general ones. This genome's genes are matched to them by orthology.
Class: Metabolism > Metabolism of cofactors and vitamins

[Reactions]
* Nicotinate D-ribonucleotide <=> Deamino-NAD+. ATP + Nicotinate D-ribonucleotide <=> Diphosphate + Deamino-NAD+ (R03005, EC 2.7.7.18). Catalysed by nicotinate-nucleotide adenylyltransferase: VO01_06600.
* Deamino-NAD+ => NAD+. ATP + Deamino-NAD+ + Ammonia <=> AMP + Diphosphate + NAD+ (R00189, EC 6.3.1.5). Catalysed by NAD+ synthase: VO01_06330.
* Succinate semialdehyde => Succinate. Succinate semialdehyde + NAD+ + H2O <=> Succinate + NADH + H+ (R00713, EC 1.2.1.16). Catalysed by succinate-semialdehyde dehydrogenase / glutarate-semialdehyde dehydrogenase: VO01_00710, VO01_11600.
* Succinate semialdehyde => Succinate. Succinate semialdehyde + NADP+ + H2O <=> Succinate + NADPH + H+ (R00714, EC 1.2.1.16, 1.2.1.79). Catalysed by succinate-semialdehyde dehydrogenase / glutarate-semialdehyde dehydrogenase: VO01_00710, VO01_11600.
* Nicotinate D-ribonucleotide <=> Nicotinate. Nicotinate D-ribonucleotide + Diphosphate + ADP + Orthophosphate <=> Nicotinate + 5-Phospho-alpha-D-ribose 1-diphosphate + ATP + H2O + H+ (R01724, EC 6.3.4.21). Catalysed by nicotinate phosphoribosyltransferase: VO01_05400.
* Nicotinate D-ribonucleotide => Nicotinate D-ribonucleoside. Nicotinate D-ribonucleotide + H2O <=> Nicotinate D-ribonucleoside + Orthophosphate (R03346, EC 3.1.3.5). Catalysed by 5'-nucleotidase: VO01_04545; 5'-nucleotidase: VO01_02195.
* Nicotinate D-ribonucleoside <=> Nicotinate. Nicotinate D-ribonucleoside + Orthophosphate <=> Nicotinate + alpha-D-Ribose 1-phosphate + H+ (R02295, EC 2.4.2.1). Catalysed by purine-nucleoside phosphorylase: VO01_03800.
* Deamino-NAD+ => Nicotinate D-ribonucleotide. Deamino-NAD+ + H2O <=> AMP + Nicotinate D-ribonucleotide (R03004, EC 3.6.1.22). Catalysed by NAD+ diphosphatase: VO01_04915.
* Nicotinamide => Nicotinate. Nicotinamide + H2O <=> Nicotinate + Ammonia (R01268, EC 3.5.1.19). Catalysed by nicotinamidase/pyrazinamidase: VO01_11605.
* NAD+ => Nicotinamide D-ribonucleotide. NAD+ + H2O <=> AMP + Nicotinamide D-ribonucleotide (R00103, EC 3.6.1.22). Catalysed by NAD+ diphosphatase: VO01_04915.
* Nicotinamide D-ribonucleotide <=> NAD+. ATP + Nicotinamide D-ribonucleotide <=> Diphosphate + NAD+ (R00137, EC 2.7.7.18). Catalysed by nicotinate-nucleotide adenylyltransferase: VO01_06600.
* NAD+ => NADP+. ATP + NAD+ <=> ADP + NADP+ (R00104, EC 2.7.1.23). Catalysed by NAD+ kinase: VO01_09160.
* Nicotinamide D-ribonucleotide => Nicotinate D-ribonucleotide. Nicotinamide D-ribonucleotide + H2O <=> Nicotinate D-ribonucleotide + Ammonia (R02322, EC 3.5.1.42). Catalysed by nicotinamide-nucleotide amidase: VO01_09380.
* Nicotinamide D-ribonucleotide => Nicotinamide-beta-riboside. Nicotinamide D-ribonucleotide + H2O <=> Nicotinamide-beta-riboside + Orthophosphate (R02323, EC 3.1.3.5). Catalysed by 5'-nucleotidase: VO01_04545; 5'-nucleotidase: VO01_02195.
* Nicotinamide-beta-riboside <=> Nicotinamide. Nicotinamide-beta-riboside + Orthophosphate <=> Nicotinamide + alpha-D-Ribose 1-phosphate (R02294, EC 2.4.2.1). Catalysed by purine-nucleoside phosphorylase: VO01_03800.
